Reactions with no subsystem in an organism or community that the file does not name (part 21 of 49)
Subsystem of Mergem of draft translated to metanetx (mergem v1.1.0) (natJimenez/eukaryo_methods), a genome-scale metabolic model of an organism or community that the file does not name. It holds 3555 reactions and 4298 genes.

1818. N-acetylgalactosamine-6-sulfatase, lysosomal (MNXR104232)
   H2O + Chondroitin Sulfate D (GlcNac6S-Glca2S), Degradation Product 4 <=> H+ + Chondroitin Sulfate D (GlcNac6S-Glca2S), Degradation Product 5 + Sulfate  (compartment l)
   Genes: gp___ONE____ZERO____ZERO____SIX____EIGHT____NINE____THREE____SEVEN____THREE__ or gp___ONE____ZERO____ZERO____SEVEN____SEVEN____TWO____ZERO____FIVE____FIVE__ or gp___ONE____ZERO____ZERO____SEVEN____SIX____SEVEN____FOUR____FOUR____SIX__ or gp___ONE____ZERO____ZERO____SEVEN____FIVE____THREE____NINE____SEVEN____THREE__

1819. Beta-N-acetylhexosaminidase, lysosomal (MNXR101833)
   Chondroitin Sulfate D (GlcNac6S-Glca2S), Degradation Product 5 + H2O => N-Acetyl-D-Galactosamine + Chondroitin Sulfate D (GlcNac6S-Glca2S), Degradation Product 6  (compartment l)
   Genes: (gp___ONE____ZERO____ZERO____SEVEN____FIVE____ZERO____FIVE____FIVE____TWO__ and gp___ONE____ZERO____ZERO____SEVEN____FIVE____SIX____SIX____SIX____THREE__ and gp___ONE____ZERO____ZERO____SEVEN____FIVE____SIX____NINE____FIVE____ONE__ and gp___ONE____ZERO____ZERO____SEVEN____SIX____SIX____NINE____SIX____ZERO__) or gp___ONE____ZERO____ZERO____SEVEN____FIVE____ZERO____FIVE____FIVE____TWO__ or (gp___ONE____ZERO____ZERO____SEVEN____SIX____SIX____NINE____SIX____ZERO__ and gp___ONE____ZERO____ZERO____SEVEN____FIVE____SIX____SIX____SIX____THREE__ and gp___ONE____ZERO____ZERO____SEVEN____FIVE____SIX____NINE____FIVE____ONE__)

1820. amine sulfotransferase (MNXR115717)
   3'-phosphoadenylyl-sulfate + a primary amine => adenosine 3',5'-bisphosphate + a sulfamate + 2 H+  (cytosol)
   Genes: gp_EGW__ONE____TWO____EIGHT____FIVE____THREE______FOUR____SIX______ONE__ or gp_EGW__ZERO____EIGHT____THREE____THREE____SEVEN______FOUR____SIX______ONE__

1821. holo-[acyl-carrier-protein] synthase (MNXR116452)
   CoA + an apo-AsbD acyl-carrier protein <=> adenosine 3',5'-bisphosphate + a holo-[AsbD acyl-carrier protein] + H+  (cytosol)
   Genes: gp_EGV__NINE____TWO____EIGHT____SEVEN____FOUR______FOUR____SIX______ONE__ or gp_EGW__ZERO____NINE____SIX____FOUR____NINE______FOUR____SIX______ONE__

1822. holo-[acyl-carrier-protein] synthase (MNXR116633)
   an apo-[VibB aryl-carrier protein] + CoA <=> a holo-[VibB aryl-carrier protein] + adenosine 3',5'-bisphosphate + H+  (cytosol)
   Genes: gp_EGV__NINE____TWO____EIGHT____SEVEN____FOUR______FOUR____SIX______ONE__ or gp_EGW__ZERO____NINE____SIX____FOUR____NINE______FOUR____SIX______ONE__

1823. holo-[acyl-carrier-protein] synthase (MNXR120358)
   an apo-[LYS2 L-2-aminoadipyl-carrier-protein] + CoA <=> adenosine 3',5'-bisphosphate + a holo-[LYS2 L-2-aminoadipyl-carrier-protein] + H+  (cytosol)
   Genes: gp_EGV__NINE____TWO____EIGHT____SEVEN____FOUR______FOUR____SIX______ONE__ or gp_EGW__ZERO____NINE____SIX____FOUR____NINE______FOUR____SIX______ONE__

1824. sulfuric ester hydrolase (MNXR115720)
   an aryl sulfate + H2O => a phenol + sulfate + H+  (cytosol)
   Genes: gp_EGW__ZERO____FOUR____TWO____ONE____EIGHT______FOUR____SIX______ONE__ or gp_EGW__ZERO____NINE____NINE____FOUR____ZERO______FOUR____SIX______ONE__ or gp_EGV__NINE____FIVE____SIX____THREE____SIX______FOUR____SIX______ONE__ or gp_EGV__NINE____FOUR____ZERO____SEVEN____THREE______FOUR____SIX______ONE__ or gp_EGW__ONE____ONE____NINE____FIVE____TWO______FOUR____SIX______ONE__ or gp_EGV__NINE____EIGHT____FOUR____ZERO____ONE______FOUR____SIX______ONE__ or gp_EGW__ONE____FOUR____FIVE____FOUR____ZERO______FOUR____SIX______ONE__ or gp_EGV__NINE____SEVEN____SIX____SIX____ONE______FOUR____SIX______ONE__ or gp_EGW__ZERO____NINE____TWO____SEVEN____FOUR______FOUR____SIX______ONE__ or gp_EGW__ONE____TWO____SEVEN____EIGHT____SIX______FOUR____SIX______ONE__ or gp_EGV__NINE____FOUR____SIX____EIGHT____SIX______FOUR____SIX______ONE__ or gp_EGW__ZERO____SIX____NINE____SEVEN____ZERO______FOUR____SIX______ONE__ or gp_EGW__ZERO____NINE____NINE____THREE____NINE______FOUR____SIX______ONE__

1825. Transport of L-Ascorbate by SVCT1 or SVCT2 transporter (MNXR138068)
   L-Ascorbate [extracellular] + ATP [cytosol] + H2O [cytosol] + 2 Sodium [extracellular] => L-Ascorbate [cytosol] + H+ [cytosol] + ADP [cytosol] + 2 Sodium [cytosol] + Orthophosphate [cytosol]
   Genes: gp___ONE____ZERO____ZERO____SEVEN____FIVE____SEVEN____EIGHT____ZERO____THREE__ or gp___ONE____ZERO____ZERO____SEVEN____SIX____ONE____NINE____TWO____TWO__

1826. L-asparaginase (mitochondrial) (MNXR96056~)
   L-Asparagine + H2O => Ammonium + L-Aspartate  (mitochondrion)
   Genes: gp___ONE____ZERO____ZERO____SEVEN____FIVE____FOUR____FOUR____THREE____FOUR__

1827. aspartoacylase (MNXR146966)
   an N-acyl-L-aspartate + H2O => L-aspartate + a carboxylate  (cytosol)
   Genes: gp_EGW__ONE____TWO____THREE____SIX____FIVE______FOUR____SIX______ONE__

1828. ATP adenylyltransferase (MNXR95435)
   H+ + ATP + ADP <=> phosphate + P1,P4-bis(5'-adenosyl) tetraphosphate  (cytosol)
   Genes: gp_EGW__ONE____TWO____NINE____SEVEN____FIVE______FOUR____SIX______ONE__

1829. adenosine-phosphate deaminase (MNXR190722)
   ATP + H2O + H+ <=> ammonium + ITP  (cytosol)
   Genes: gp_EGW__ZERO____EIGHT____SEVEN____TWO____SIX______FOUR____SIX______ONE__ or gp_EGW__ONE____ZERO____ZERO____ONE____SEVEN______FOUR____SIX______ONE__ or gp_EGV__NINE____SEVEN____ZERO____ZERO____FIVE______FOUR____SIX______ONE__

1830. ribonucleoside triphosphate phosphatase (MNXR153054)
   ATP + H2O => ADP + phosphate + H+  (cytosol)
   Genes: gp_EGV__NINE____TWO____ZERO____FOUR____SEVEN______FOUR____SIX______ONE__ or gp_EGW__ZERO____FOUR____NINE____EIGHT____ZERO______FOUR____SIX______ONE__ or gp_EGV__NINE____FIVE____SEVEN____TWO____ONE______FOUR____SIX______ONE__ or gp_EGV__NINE____SIX____ONE____SEVEN____FOUR______FOUR____SIX______ONE__ or gp_EGW__ZERO____ZERO____TWO____FIVE____FIVE______FOUR____SIX______ONE__ or gp_EGV__NINE____NINE____SEVEN____FIVE____THREE______FOUR____SIX______ONE__ or gp_EGW__ZERO____SEVEN____FIVE____NINE____EIGHT______FOUR____SIX______ONE__ or gp_EGW__ZERO____FOUR____SIX____FIVE____FIVE______FOUR____SIX______ONE__ or gp_EGW__ONE____FOUR____THREE____THREE____ZERO______FOUR____SIX______ONE__ or gp_EGW__ONE____TWO____NINE____SIX____TWO______FOUR____SIX______ONE__ or gp_EGW__ZERO____SIX____SEVEN____TWO____FIVE______FOUR____SIX______ONE__ or gp_EGV__NINE____ONE____SEVEN____ZERO____TWO______FOUR____SIX______ONE__ or gp_EGV__NINE____ONE____TWO____SEVEN____FOUR______FOUR____SIX______ONE__ or gp_EGW__ZERO____NINE____ONE____TWO____EIGHT______FOUR____SIX______ONE__ or gp_EGW__ZERO____SEVEN____FOUR____NINE____ZERO______FOUR____SIX______ONE__ or gp_EGW__ZERO____THREE____ONE____ONE____ZERO______FOUR____SIX______ONE__ or gp_EGW__ONE____ZERO____EIGHT____SIX____SIX______FOUR____SIX______ONE__ or gp_EGW__ONE____ZERO____FIVE____SEVEN____SIX______FOUR____SIX______ONE__ or gp_EGW__ZERO____EIGHT____SIX____NINE____FIVE______FOUR____SIX______ONE__ or gp_EGW__ONE____FOUR____SIX____FOUR____SIX______FOUR____SIX______ONE__ or gp_EGW__ZERO____SIX____SEVEN____NINE____THREE______FOUR____SIX______ONE__ or gp_EGV__NINE____EIGHT____ONE____SEVEN____SEVEN______FOUR____SIX______ONE__ or gp_EGV__NINE____EIGHT____SIX____SIX____ONE______FOUR____SIX______ONE__ or gp_EGW__ZERO____EIGHT____ONE____FIVE____NINE______FOUR____SIX______ONE__ or gp_EGW__ZERO____TWO____TWO____FOUR____EIGHT______FOUR____SIX______ONE__ or gp_EGW__ZERO____TWO____NINE____ZERO____FIVE______FOUR____SIX______ONE__ or gp_EGV__NINE____TWO____NINE____ZERO____FOUR______FOUR____SIX______ONE__ or gp_EGW__ONE____FOUR____NINE____FIVE____NINE______FOUR____SIX______ONE__ or gp_EGW__ONE____ONE____FIVE____TWO____EIGHT______FOUR____SIX______ONE__ or gp_EGW__ONE____TWO____SEVEN____NINE____FOUR______FOUR____SIX______ONE__ or gp_EGV__NINE____EIGHT____ZERO____ZERO____FOUR______FOUR____SIX______ONE__ or gp_EGW__ZERO____ONE____TWO____EIGHT____EIGHT______FOUR____SIX______ONE__ or gp_EGW__ZERO____FIVE____SIX____SIX____ONE______FOUR____SIX______ONE__ or gp_EGW__ONE____TWO____FOUR____NINE____ZERO______FOUR____SIX______ONE__ or gp_EGW__ONE____THREE____FOUR____NINE____FOUR______FOUR____SIX______ONE__ or gp_EGV__NINE____SEVEN____THREE____NINE____THREE______FOUR____SIX______ONE__ or gp_EGW__ONE____ONE____SEVEN____EIGHT____FIVE______FOUR____SIX______ONE__ or gp_EGW__ONE____FOUR____SIX____SIX____FOUR______FOUR____SIX______ONE__ or gp_EGW__ZERO____NINE____SEVEN____SEVEN____SEVEN______FOUR____SIX______ONE__ or gp_EGV__NINE____THREE____FIVE____ZERO____SEVEN______FOUR____SIX______ONE__ or gp_EGW__ZERO____SIX____FIVE____FOUR____FOUR______FOUR____SIX______ONE__ or gp_EGW__ONE____ONE____SIX____ONE____EIGHT______FOUR____SIX______ONE__ or gp_EGW__ONE____ONE____TWO____FIVE____FOUR______FOUR____SIX______ONE__ or gp_EGV__NINE____ONE____SEVEN____EIGHT____EIGHT______FOUR____SIX______ONE__ or gp_EGW__ONE____FOUR____ZERO____SIX____TWO______FOUR____SIX______ONE__ or gp_EGV__NINE____FOUR____SIX____ONE____NINE______FOUR____SIX______ONE__ or gp_EGV__NINE____TWO____SIX____SIX____FIVE______FOUR____SIX______ONE__ or gp_EGW__ZERO____NINE____TWO____TWO____NINE______FOUR____SIX______ONE__ or gp_EGW__ZERO____NINE____ZERO____ONE____SEVEN______FOUR____SIX______ONE__ or gp_EGW__ZERO____EIGHT____THREE____TWO____SIX______FOUR____SIX______ONE__ or gp_EGV__NINE____FIVE____TWO____SEVEN____SEVEN______FOUR____SIX______ONE__ or gp_EGW__ZERO____FOUR____TWO____SEVEN____EIGHT______FOUR____SIX______ONE__ or gp_EGW__ZERO____SEVEN____EIGHT____FIVE____EIGHT______FOUR____SIX______ONE__ or gp_EGW__ONE____FOUR____SIX____ONE____ZERO______FOUR____SIX______ONE__ or gp_EGV__NINE____EIGHT____SEVEN____ZERO____FIVE______FOUR____SIX______ONE__ or gp_EGV__NINE____FIVE____FIVE____SIX____FOUR______FOUR____SIX______ONE__ or gp_EGV__NINE____SEVEN____NINE____TWO____SEVEN______FOUR____SIX______ONE__ or gp_EGV__NINE____NINE____EIGHT____SEVEN____FOUR______FOUR____SIX______ONE__ or gp_EGV__NINE____ONE____SEVEN____EIGHT____THREE______FOUR____SIX______ONE__ or gp_EGW__ONE____FOUR____FIVE____FOUR____NINE______FOUR____SIX______ONE__ or gp_EGW__ONE____THREE____FOUR____ZERO____EIGHT______FOUR____SIX______ONE__ or gp_EGW__ZERO____ZERO____FIVE____FOUR____SIX______FOUR____SIX______ONE__ or gp_EGW__ZERO____ZERO____SEVEN____ONE____FOUR______FOUR____SIX______ONE__ or gp_EGW__ZERO____THREE____SEVEN____ONE____SIX______FOUR____SIX______ONE__ or gp_EGV__NINE____NINE____TWO____FIVE____FOUR______FOUR____SIX______ONE__ or gp_EGW__ZERO____ONE____TWO____ZERO____FOUR______FOUR____SIX______ONE__ or gp_EGW__ZERO____EIGHT____ONE____ZERO____NINE______FOUR____SIX______ONE__ or gp_EGV__NINE____FOUR____ONE____NINE____EIGHT______FOUR____SIX______ONE__ or gp_EGV__NINE____TWO____SIX____NINE____SIX______FOUR____SIX______ONE__ or gp_EGW__ZERO____ZERO____EIGHT____ONE____ONE______FOUR____SIX______ONE__ or gp_EGV__NINE____SEVEN____ZERO____SIX____ZERO______FOUR____SIX______ONE__ or gp_EGV__NINE____ONE____TWO____SEVEN____NINE______FOUR____SIX______ONE__ or gp_EGV__NINE____FOUR____EIGHT____EIGHT____ZERO______FOUR____SIX______ONE__ or gp_EGV__NINE____TWO____THREE____SEVEN____NINE______FOUR____SIX______ONE__ or gp_EGW__ZERO____TWO____TWO____ZERO____FIVE______FOUR____SIX______ONE__ or gp_EGW__ZERO____SIX____SIX____FOUR____SEVEN______FOUR____SIX______ONE__ or gp_EGW__ZERO____ONE____ONE____EIGHT____FIVE______FOUR____SIX______ONE__ or gp_EGW__ONE____ZERO____EIGHT____THREE____SEVEN______FOUR____SIX______ONE__ or gp_EGV__NINE____NINE____EIGHT____FOUR____FOUR______FOUR____SIX______ONE__ or gp_EGW__ONE____FOUR____ZERO____EIGHT____ONE______FOUR____SIX______ONE__ or gp_EGV__NINE____SIX____TWO____TWO____THREE______FOUR____SIX______ONE__ or gp_EGW__ONE____TWO____TWO____EIGHT____THREE______FOUR____SIX______ONE__ or gp_EGW__ZERO____TWO____FOUR____NINE____EIGHT______FOUR____SIX______ONE__ or gp_EGV__NINE____FOUR____NINE____TWO____EIGHT______FOUR____SIX______ONE__ or gp_EGW__ZERO____FOUR____FIVE____FOUR____ONE______FOUR____SIX______ONE__ or gp_EGW__ZERO____SEVEN____EIGHT____NINE____ZERO______FOUR____SIX______ONE__ or gp_EGW__ZERO____EIGHT____SIX____FOUR____ONE______FOUR____SIX______ONE__ or gp_EGW__ZERO____EIGHT____SEVEN____FOUR____NINE______FOUR____SIX______ONE__ or gp_EGV__NINE____EIGHT____NINE____THREE____SEVEN______FOUR____SIX______ONE__ or gp_EGW__ZERO____FOUR____TWO____SIX____THREE______FOUR____SIX______ONE__ or gp_EGW__ZERO____SIX____TWO____SEVEN____SEVEN______FOUR____SIX______ONE__ or gp_EGW__ONE____ZERO____TWO____TWO____SIX______FOUR____SIX______ONE__ or gp_EGW__ONE____ZERO____EIGHT____FIVE____SEVEN______FOUR____SIX______ONE__ or gp_EGV__NINE____THREE____SEVEN____EIGHT____FIVE______FOUR____SIX______ONE__ or gp_EGW__ZERO____SIX____THREE____NINE____NINE______FOUR____SIX______ONE__ or gp_EGW__ZERO____NINE____ZERO____THREE____THREE______FOUR____SIX______ONE__ or gp_EGW__ZERO____NINE____EIGHT____NINE____SIX______FOUR____SIX______ONE__ or gp_EGW__ZERO____FOUR____FIVE____ZERO____EIGHT______FOUR____SIX______ONE__ or gp_EGV__NINE____SIX____SIX____TWO____NINE______FOUR____SIX______ONE__ or gp_EGW__ONE____TWO____EIGHT____THREE____ONE______FOUR____SIX______ONE__ or gp_EGV__NINE____SEVEN____ZERO____ONE____THREE______FOUR____SIX______ONE__ or gp_EGV__NINE____ONE____FOUR____SEVEN____SIX______FOUR____SIX______ONE__ or gp_EGV__NINE____SEVEN____THREE____NINE____FOUR______FOUR____SIX______ONE__ or gp_EGV__NINE____NINE____TWO____ONE____NINE______FOUR____SIX______ONE__ or gp_EGV__NINE____THREE____EIGHT____EIGHT____ZERO______FOUR____SIX______ONE__ or gp_EGW__ZERO____SIX____NINE____THREE____NINE______FOUR____SIX______ONE__ or gp_EGW__ZERO____ZERO____SIX____SEVEN____SIX______FOUR____SIX______ONE__ or gp_EGV__NINE____ONE____EIGHT____THREE____SIX______FOUR____SIX______ONE__ or gp_EGV__NINE____FIVE____ONE____SEVEN____SIX______FOUR____SIX______ONE__ or gp_EGW__ZERO____ONE____SIX____EIGHT____THREE______FOUR____SIX______ONE__ or gp_EGW__ZERO____EIGHT____TWO____ONE____NINE______FOUR____SIX______ONE__ or gp_EGV__NINE____THREE____EIGHT____THREE____FIVE______FOUR____SIX______ONE__ or gp_EGW__ONE____ZERO____FOUR____SEVEN____TWO______FOUR____SIX______ONE__ or gp_EGW__ONE____ONE____ZERO____NINE____SIX______FOUR____SIX______ONE__ or gp_EGV__NINE____TWO____ONE____FIVE____SIX______FOUR____SIX______ONE__ or gp_EGW__ONE____TWO____TWO____NINE____FOUR______FOUR____SIX______ONE__ or gp_EGV__NINE____TWO____ZERO____NINE____NINE______FOUR____SIX______ONE__ or gp_EGW__ZERO____SEVEN____FOUR____FOUR____EIGHT______FOUR____SIX______ONE__ or gp_EGV__NINE____SEVEN____EIGHT____SIX____ONE______FOUR____SIX______ONE__ or gp_EGW__ONE____THREE____ZERO____THREE____EIGHT______FOUR____SIX______ONE__ or gp_EGW__ONE____FOUR____THREE____FOUR____FIVE______FOUR____SIX______ONE__ or gp_EGW__ZERO____FIVE____EIGHT____EIGHT____ONE______FOUR____SIX______ONE__ or gp_EGW__ZERO____THREE____ZERO____SEVEN____SEVEN______FOUR____SIX______ONE__ or gp_EGV__NINE____THREE____FIVE____ZERO____FIVE______FOUR____SIX______ONE__ or gp_EGW__ONE____ZERO____NINE____EIGHT____NINE______FOUR____SIX______ONE__ or gp_EGW__ZERO____ZERO____TWO____NINE____SEVEN______FOUR____SIX______ONE__ or gp_EGV__NINE____THREE____FIVE____NINE____TWO______FOUR____SIX______ONE__ or gp_EGW__ZERO____SIX____FOUR____EIGHT____EIGHT______FOUR____SIX______ONE__ or gp_EGW__ONE____ONE____EIGHT____SEVEN____ZERO______FOUR____SIX______ONE__ or gp_EGW__ZERO____SIX____EIGHT____TWO____THREE______FOUR____SIX______ONE__ or gp_EGW__ZERO____THREE____TWO____SIX____SEVEN______FOUR____SIX______ONE__ or gp_EGW__ZERO____EIGHT____FIVE____ZERO____THREE______FOUR____SIX______ONE__ or gp_EGW__ONE____ZERO____FOUR____ONE____SEVEN______FOUR____SIX______ONE__ or gp_EGW__ONE____TWO____TWO____ZERO____THREE______FOUR____SIX______ONE__ or gp_EGW__ZERO____SEVEN____TWO____ZERO____NINE______FOUR____SIX______ONE__ or gp_EGW__ZERO____EIGHT____FIVE____TWO____TWO______FOUR____SIX______ONE__ or gp_EGW__ONE____TWO____FOUR____TWO____SIX______FOUR____SIX______ONE__ or gp_EGW__ZERO____FOUR____NINE____NINE____SEVEN______FOUR____SIX______ONE__ or gp_EGW__ONE____FIVE____ZERO____FIVE____NINE______FOUR____SIX______ONE__ or gp_EGV__NINE____ONE____EIGHT____THREE____ONE______FOUR____SIX______ONE__ or gp_EGV__NINE____SEVEN____ZERO____ONE____TWO______FOUR____SIX______ONE__ or gp_EGW__ONE____ONE____FOUR____EIGHT____SIX______FOUR____SIX______ONE__ or gp_EGW__ZERO____SEVEN____SIX____ZERO____SEVEN______FOUR____SIX______ONE__ or gp_EGW__ZERO____EIGHT____SEVEN____FIVE____ONE______FOUR____SIX______ONE__ or gp_EGV__NINE____THREE____EIGHT____SEVEN____SEVEN______FOUR____SIX______ONE__ or gp_EGW__ONE____FOUR____ZERO____SIX____ONE______FOUR____SIX______ONE__ or gp_EGV__NINE____SIX____FIVE____EIGHT____FOUR______FOUR____SIX______ONE__ or gp_EGV__NINE____FIVE____SEVEN____FIVE____NINE______FOUR____SIX______ONE__ or gp_EGW__ZERO____TWO____FIVE____FOUR____THREE______FOUR____SIX______ONE__ or gp_EGW__ZERO____EIGHT____TWO____SEVEN____FOUR______FOUR____SIX______ONE__ or gp_EGV__NINE____FOUR____EIGHT____EIGHT____SEVEN______FOUR____SIX______ONE__ or gp_EGW__ONE____FIVE____ONE____TWO____EIGHT______FOUR____SIX______ONE__ or gp_EGV__NINE____NINE____ZERO____ONE____FOUR______FOUR____SIX______ONE__ or gp_EGV__NINE____SIX____SEVEN____EIGHT____EIGHT______FOUR____SIX______ONE__ or gp_EGV__NINE____FOUR____FOUR____FIVE____FIVE______FOUR____SIX______ONE__ or gp_EGV__NINE____FIVE____SIX____FIVE____EIGHT______FOUR____SIX______ONE__ or gp_EGW__ZERO____TWO____SIX____EIGHT____ZERO______FOUR____SIX______ONE__ or gp_EGW__ZERO____THREE____FOUR____NINE____TWO______FOUR____SIX______ONE__ or gp_EGW__ONE____FIVE____ZERO____NINE____THREE______FOUR____SIX______ONE__ or gp_EGW__ZERO____NINE____ZERO____EIGHT____TWO______FOUR____SIX______ONE__ or gp_EGW__ONE____ONE____FOUR____THREE____ZERO______FOUR____SIX______ONE__ or gp_EGW__ZERO____FIVE____ONE____SEVEN____NINE______FOUR____SIX______ONE__ or gp_EGV__NINE____SIX____SIX____TWO____ONE______FOUR____SIX______ONE__ or gp_EGW__ONE____ZERO____ZERO____ONE____FIVE______FOUR____SIX______ONE__ or gp_EGV__NINE____SIX____FOUR____FIVE____FIVE______FOUR____SIX______ONE__ or gp_EGW__ONE____TWO____SIX____THREE____NINE______FOUR____SIX______ONE__ or gp_EGV__NINE____FOUR____EIGHT____SEVEN____NINE______FOUR____SIX______ONE__ or gp_EGW__ONE____TWO____ZERO____EIGHT____ONE______FOUR____SIX______ONE__ or gp_EGW__ZERO____NINE____THREE____ONE____FOUR______FOUR____SIX______ONE__ or gp_EGW__ZERO____ZERO____SEVEN____FOUR____ONE______FOUR____SIX______ONE__ or gp_EGW__ONE____ZERO____NINE____EIGHT____ZERO______FOUR____SIX______ONE__ or gp_EGW__ZERO____THREE____THREE____SEVEN____TWO______FOUR____SIX______ONE__ or gp_EGW__ONE____ZERO____NINE____TWO____THREE______FOUR____SIX______ONE__ or gp_EGW__ONE____THREE____THREE____SIX____THREE______FOUR____SIX______ONE__ or gp_EGV__NINE____TWO____ONE____ONE____THREE______FOUR____SIX______ONE__ or gp_EGW__ZERO____TWO____TWO____SIX____ZERO______FOUR____SIX______ONE__ or gp_EGW__ZERO____THREE____NINE____FOUR____EIGHT______FOUR____SIX______ONE__ or gp_EGW__ZERO____SEVEN____ZERO____ZERO____THREE______FOUR____SIX______ONE__ or gp_EGV__NINE____SIX____FIVE____THREE____FOUR______FOUR____SIX______ONE__ or gp_EGV__NINE____THREE____SEVEN____EIGHT____NINE______FOUR____SIX______ONE__ or gp_EGW__ZERO____SIX____NINE____NINE____TWO______FOUR____SIX______ONE__ or gp_EGV__NINE____NINE____ONE____FIVE____EIGHT______FOUR____SIX______ONE__ or gp_EGW__ONE____ONE____TWO____SEVEN____EIGHT______FOUR____SIX______ONE__ or gp_EGW__ONE____ONE____ZERO____EIGHT____FOUR______FOUR____SIX______ONE__ or gp_EGW__ZERO____EIGHT____EIGHT____EIGHT____SEVEN______FOUR____SIX______ONE__ or gp_EGW__ONE____ONE____SEVEN____NINE____TWO______FOUR____SIX______ONE__ or gp_EGV__NINE____EIGHT____NINE____EIGHT____SEVEN______FOUR____SIX______ONE__ or gp_EGV__NINE____FIVE____ZERO____SEVEN____THREE______FOUR____SIX______ONE__ or gp_EGV__NINE____THREE____SEVEN____NINE____ZERO______FOUR____SIX______ONE__ or gp_EGV__NINE____FOUR____THREE____SEVEN____TWO______FOUR____SIX______ONE__ or gp_EGV__NINE____SEVEN____ONE____FIVE____FIVE______FOUR____SIX______ONE__ or gp_EGW__ONE____FOUR____ONE____SEVEN____ONE______FOUR____SIX______ONE__ or gp_EGW__ONE____THREE____EIGHT____FOUR____THREE______FOUR____SIX______ONE__ or gp_EGV__NINE____SIX____SEVEN____SIX____ZERO______FOUR____SIX______ONE__ or gp_EGW__ONE____ONE____ZERO____SEVEN____FOUR______FOUR____SIX______ONE__ or gp_EGV__NINE____SIX____ZERO____SEVEN____FOUR______FOUR____SIX______ONE__ or gp_EGW__ONE____ONE____EIGHT____NINE____EIGHT______FOUR____SIX______ONE__ or gp_EGW__ONE____ZERO____ZERO____FIVE____THREE______FOUR____SIX______ONE__ or gp_EGV__NINE____SIX____NINE____FOUR____FIVE______FOUR____SIX______ONE__ or gp_EGW__ZERO____ONE____NINE____FIVE____EIGHT______FOUR____SIX______ONE__ or gp_EGW__ZERO____NINE____TWO____SIX____NINE______FOUR____SIX______ONE__ or gp_EGV__NINE____SIX____ONE____EIGHT____THREE______FOUR____SIX______ONE__ or gp_EGW__ZERO____ZERO____SIX____EIGHT____EIGHT______FOUR____SIX______ONE__ or gp_EGV__NINE____ONE____FIVE____THREE____THREE______FOUR____SIX______ONE__ or gp_EGW__ONE____THREE____SEVEN____SIX____TWO______FOUR____SIX______ONE__ or gp_EGV__NINE____FIVE____ONE____SEVEN____SEVEN______FOUR____SIX______ONE__ or gp_EGW__ONE____FOUR____FIVE____FOUR____FOUR______FOUR____SIX______ONE__ or gp_EGV__NINE____TWO____FIVE____SEVEN____TWO______FOUR____SIX______ONE__ or gp_EGV__NINE____FIVE____TWO____SIX____THREE______FOUR____SIX______ONE__ or gp_EGW__ONE____ONE____TWO____ONE____TWO______FOUR____SIX______ONE__ or gp_EGW__ZERO____EIGHT____ZERO____FOUR____THREE______FOUR____SIX______ONE__ or gp_EGW__ONE____FOUR____NINE____EIGHT____FOUR______FOUR____SIX______ONE__ or gp_EGV__NINE____TWO____THREE____TWO____ONE______FOUR____SIX______ONE__ or gp_EGV__NINE____FIVE____EIGHT____ZERO____ZERO______FOUR____SIX______ONE__ or gp_EGV__NINE____SEVEN____NINE____ZERO____THREE______FOUR____SIX______ONE__ or gp_EGV__NINE____EIGHT____NINE____SEVEN____FIVE______FOUR____SIX______ONE__ or gp_EGW__ONE____ZERO____SEVEN____THREE____EIGHT______FOUR____SIX______ONE__ or gp_EGV__NINE____SIX____ZERO____ZERO____SIX______FOUR____SIX______ONE__ or gp_EGW__ZERO____ONE____FOUR____NINE____FOUR______FOUR____SIX______ONE__ or gp_EGV__NINE____EIGHT____THREE____THREE____NINE______FOUR____SIX______ONE__ or gp_EGW__ONE____TWO____THREE____SIX____ONE______FOUR____SIX______ONE__ or gp_EGV__NINE____EIGHT____THREE____SIX____TWO______FOUR____SIX______ONE__ or gp_EGW__ZERO____NINE____FOUR____SIX____FIVE______FOUR____SIX______ONE__ or gp_EGW__ZERO____FOUR____TWO____SIX____TWO______FOUR____SIX______ONE__ or gp_EGW__ZERO____TWO____ONE____TWO____TWO______FOUR____SIX______ONE__ or gp_EGW__ONE____ZERO____THREE____NINE____NINE______FOUR____SIX______ONE__ or gp_EGW__ONE____TWO____THREE____SEVEN____THREE______FOUR____SIX______ONE__ or gp_EGV__NINE____ONE____FOUR____EIGHT____THREE______FOUR____SIX______ONE__ or gp_EGV__NINE____TWO____EIGHT____NINE____TWO______FOUR____SIX______ONE__ or gp_EGW__ZERO____SEVEN____FOUR____FIVE____FOUR______FOUR____SIX______ONE__ or gp_EGW__ONE____FOUR____TWO____SEVEN____ONE______FOUR____SIX______ONE__ or gp_EGW__ONE____ZERO____ZERO____ONE____EIGHT______FOUR____SIX______ONE__ or gp_EGV__NINE____SEVEN____FOUR____FIVE____ZERO______FOUR____SIX______ONE__ or gp_EGW__ZERO____ONE____NINE____FOUR____SEVEN______FOUR____SIX______ONE__ or gp_EGV__NINE____TWO____ZERO____SIX____TWO______FOUR____SIX______ONE__ or gp_EGV__NINE____FIVE____FIVE____TWO____EIGHT______FOUR____SIX______ONE__ or gp_EGW__ZERO____FIVE____FOUR____TWO____FOUR______FOUR____SIX______ONE__ or gp_EGW__ZERO____SEVEN____EIGHT____FIVE____ONE______FOUR____SIX______ONE__ or gp_EGW__ZERO____FIVE____FOUR____ZERO____SEVEN______FOUR____SIX______ONE__ or gp_EGW__ZERO____TWO____ZERO____SEVEN____EIGHT______FOUR____SIX______ONE__ or gp_EGV__NINE____NINE____FOUR____EIGHT____ONE______FOUR____SIX______ONE__ or gp_EGV__NINE____NINE____NINE____ZERO____THREE______FOUR____SIX______ONE__ or gp_EGW__ZERO____THREE____NINE____EIGHT____FIVE______FOUR____SIX______ONE__ or gp_EGW__ONE____FIVE____ONE____ONE____EIGHT______FOUR____SIX______ONE__ or gp_EGW__ZERO____SEVEN____ZERO____SEVEN____EIGHT______FOUR____SIX______ONE__ or gp_EGV__NINE____ONE____TWO____FOUR____ONE______FOUR____SIX______ONE__ or gp_EGV__NINE____EIGHT____ONE____TWO____SIX______FOUR____SIX______ONE__ or gp_EGV__NINE____FIVE____TWO____SEVEN____ZERO______FOUR____SIX______ONE__ or gp_EGV__NINE____FIVE____SEVEN____EIGHT____EIGHT______FOUR____SIX______ONE__ or gp_EGW__ZERO____ZERO____EIGHT____NINE____NINE______FOUR____SIX______ONE__ or gp_EGV__NINE____EIGHT____TWO____SEVEN____SIX______FOUR____SIX______ONE__ or gp_EGW__ONE____ZERO____TWO____THREE____SIX______FOUR____SIX______ONE__ or gp_EGV__NINE____THREE____SEVEN____TWO____EIGHT______FOUR____SIX______ONE__ or gp_EGV__NINE____FOUR____EIGHT____FIVE____SIX______FOUR____SIX______ONE__ or gp_EGV__NINE____NINE____ZERO____FOUR____ONE______FOUR____SIX______ONE__ or gp_EGW__ONE____TWO____TWO____SIX____SEVEN______FOUR____SIX______ONE__ or gp_EGW__ZERO____SIX____ZERO____SIX____FIVE______FOUR____SIX______ONE__ or gp_EGW__ZERO____TWO____TWO____EIGHT____SIX______FOUR____SIX______ONE__ or gp_EGV__NINE____EIGHT____FOUR____SEVEN____FOUR______FOUR____SIX______ONE__ or gp_EGW__ZERO____TWO____THREE____TWO____ZERO______FOUR____SIX______ONE__ or gp_EGW__ZERO____FOUR____ONE____SIX____NINE______FOUR____SIX______ONE__ or gp_EGV__NINE____ONE____TWO____TWO____ZERO______FOUR____SIX______ONE__ or gp_EGW__ZERO____EIGHT____NINE____FOUR____ONE______FOUR____SIX______ONE__ or gp_EGW__ONE____FOUR____ONE____FIVE____ONE______FOUR____SIX______ONE__ or gp_EGW__ZERO____FOUR____THREE____TWO____EIGHT______FOUR____SIX______ONE__ or gp_EGW__ONE____THREE____FOUR____NINE____TWO______FOUR____SIX______ONE__ or gp_EGW__ONE____THREE____THREE____ZERO____EIGHT______FOUR____SIX______ONE__ or gp_EGW__ZERO____ONE____SIX____SIX____ONE______FOUR____SIX______ONE__ or gp_EGV__NINE____EIGHT____SIX____ZERO____SEVEN______FOUR____SIX______ONE__ or gp_EGW__ONE____ZERO____ONE____ZERO____ZERO______FOUR____SIX______ONE__ or gp_EGW__ONE____ONE____SEVEN____NINE____THREE______FOUR____SIX______ONE__ or gp_EGW__ONE____ONE____TWO____THREE____NINE______FOUR____SIX______ONE__ or gp_EGW__ZERO____EIGHT____FIVE____TWO____THREE______FOUR____SIX______ONE__ or gp_EGW__ZERO____TWO____ONE____NINE____NINE______FOUR____SIX______ONE__ or gp_EGW__ZERO____TWO____NINE____ZERO____THREE______FOUR____SIX______ONE__ or gp_EGV__NINE____SIX____SEVEN____TWO____NINE______FOUR____SIX______ONE__ or gp_EGV__NINE____FOUR____SIX____TWO____SIX______FOUR____SIX______ONE__ or gp_EGW__ZERO____THREE____SEVEN____ONE____SEVEN______FOUR____SIX______ONE__ or gp_EGV__NINE____FIVE____SEVEN____NINE____SEVEN______FOUR____SIX______ONE__ or gp_EGV__NINE____SIX____EIGHT____SIX____NINE______FOUR____SIX______ONE__ or gp_EGV__NINE____THREE____EIGHT____NINE____ONE______FOUR____SIX______ONE__ or gp_EGV__NINE____SEVEN____FIVE____EIGHT____THREE______FOUR____SIX______ONE__ or gp_EGV__NINE____SIX____ONE____SEVEN____ONE______FOUR____SIX______ONE__ or gp_EGW__ONE____TWO____SEVEN____EIGHT____ZERO______FOUR____SIX______ONE__ or gp_EGW__ONE____ONE____EIGHT____TWO____ZERO______FOUR____SIX______ONE__ or gp_EGV__NINE____FIVE____SEVEN____ZERO____SEVEN______FOUR____SIX______ONE__ or gp_EGV__NINE____ONE____TWO____EIGHT____ZERO______FOUR____SIX______ONE__ or gp_EGV__NINE____FOUR____ZERO____TWO____FOUR______FOUR____SIX______ONE__ or gp_EGV__NINE____SIX____ZERO____TWO____ONE______FOUR____SIX______ONE__ or gp_EGV__NINE____FIVE____THREE____FIVE____FOUR______FOUR____SIX______ONE__ or gp_EGW__ZERO____FIVE____EIGHT____SEVEN____NINE______FOUR____SIX______ONE__ or gp_EGW__ZERO____FIVE____FIVE____THREE____ZERO______FOUR____SIX______ONE__ or gp_EGW__ONE____ONE____ONE____SIX____ZERO______FOUR____SIX______ONE__ or gp_EGW__ONE____FOUR____ONE____EIGHT____THREE______FOUR____SIX______ONE__ or gp_EGV__NINE____ONE____EIGHT____TWO____EIGHT______FOUR____SIX______ONE__ or gp_EGV__NINE____NINE____EIGHT____FOUR____FIVE______FOUR____SIX______ONE__ or gp_EGV__NINE____EIGHT____SIX____TWO____FIVE______FOUR____SIX______ONE__ or gp_EGV__NINE____EIGHT____ONE____ONE____SEVEN______FOUR____SIX______ONE__ or gp_EGV__NINE____SEVEN____EIGHT____EIGHT____THREE______FOUR____SIX______ONE__ or gp_EGW__ZERO____THREE____SEVEN____EIGHT____EIGHT______FOUR____SIX______ONE__ or gp_EGW__ONE____TWO____THREE____NINE____FIVE______FOUR____SIX______ONE__ or gp_EGV__NINE____THREE____EIGHT____TWO____FIVE______FOUR____SIX______ONE__ or gp_EGV__NINE____SIX____TWO____FOUR____SEVEN______FOUR____SIX______ONE__ or gp_EGW__ZERO____SEVEN____SIX____FIVE____SEVEN______FOUR____SIX______ONE__ or gp_EGV__NINE____FIVE____SEVEN____TWO____NINE______FOUR____SIX______ONE__ or gp_EGW__ZERO____FIVE____FIVE____ZERO____THREE______FOUR____SIX______ONE__ or gp_EGV__NINE____ONE____EIGHT____SIX____ZERO______FOUR____SIX______ONE__ or gp_EGW__ZERO____SEVEN____TWO____SIX____SEVEN______FOUR____SIX______ONE__ or gp_EGV__NINE____TWO____FOUR____EIGHT____ONE______FOUR____SIX______ONE__ or gp_EGW__ONE____ZERO____FOUR____FOUR____TWO______FOUR____SIX______ONE__ or gp_EGW__ZERO____FOUR____SEVEN____FOUR____SIX______FOUR____SIX______ONE__ or gp_EGW__ONE____ONE____THREE____ZERO____TWO______FOUR____SIX______ONE__ or gp_EGW__ZERO____EIGHT____THREE____ZERO____EIGHT______FOUR____SIX______ONE__ or gp_EGV__NINE____TWO____FOUR____EIGHT____TWO______FOUR____SIX______ONE__ or gp_EGW__ONE____THREE____EIGHT____SIX____FIVE______FOUR____SIX______ONE__ or gp_EGW__ZERO____ZERO____FIVE____SIX____FIVE______FOUR____SIX______ONE__ or gp_EGW__ONE____ZERO____FOUR____ZERO____FIVE______FOUR____SIX______ONE__ or gp_EGW__ZERO____EIGHT____NINE____ONE____TWO______FOUR____SIX______ONE__ or gp_EGW__ONE____TWO____EIGHT____FOUR____FIVE______FOUR____SIX______ONE__ or gp_EGW__ZERO____TWO____FIVE____ONE____FIVE______FOUR____SIX______ONE__ or gp_EGV__NINE____ONE____FOUR____FIVE____SIX______FOUR____SIX______ONE__ or gp_EGW__ONE____TWO____NINE____TWO____ONE______FOUR____SIX______ONE__ or gp_EGW__ZERO____SIX____TWO____ONE____NINE______FOUR____SIX______ONE__ or gp_EGV__NINE____SIX____FOUR____TWO____EIGHT______FOUR____SIX______ONE__ or gp_EGW__ONE____ZERO____THREE____ZERO____ONE______FOUR____SIX______ONE__ or gp_EGV__NINE____FIVE____NINE____NINE____SIX______FOUR____SIX______ONE__ or gp_EGW__ZERO____EIGHT____SIX____FOUR____TWO______FOUR____SIX______ONE__ or gp_EGW__ZERO____FOUR____THREE____SEVEN____EIGHT______FOUR____SIX______ONE__ or gp_EGW__ONE____FIVE____THREE____ZERO____FIVE______FOUR____SIX______ONE__ or gp_EGV__NINE____SEVEN____FIVE____EIGHT____SEVEN______FOUR____SIX______ONE__ or gp_EGV__NINE____FIVE____SIX____FIVE____SEVEN______FOUR____SIX______ONE__ or gp_EGW__ZERO____FOUR____ONE____THREE____NINE______FOUR____SIX______ONE__ or gp_EGW__ONE____ZERO____EIGHT____SIX____SEVEN______FOUR____SIX______ONE__ or gp_EGW__ZERO____FIVE____ONE____EIGHT____THREE______FOUR____SIX______ONE__ or gp_EGW__ZERO____NINE____FOUR____SEVEN____EIGHT______FOUR____SIX______ONE__ or gp_EGW__ZERO____SIX____ZERO____SIX____SIX______FOUR____SIX______ONE__ or gp_EGW__ZERO____ONE____SEVEN____SIX____FIVE______FOUR____SIX______ONE__ or gp_EGV__NINE____TWO____ONE____FOUR____SEVEN______FOUR____SIX______ONE__ or gp_EGW__ONE____FOUR____FIVE____SIX____NINE______FOUR____SIX______ONE__ or gp_EGW__ONE____ZERO____SEVEN____SIX____SEVEN______FOUR____SIX______ONE__ or gp_EGW__ONE____FIVE____TWO____TWO____THREE______FOUR____SIX______ONE__ or gp_EGW__ZERO____ZERO____ZERO____FOUR____EIGHT______FOUR____SIX______ONE__ or gp_EGV__NINE____TWO____THREE____EIGHT____SIX______FOUR____SIX______ONE__ or gp_EGW__ZERO____THREE____ZERO____ONE____TWO______FOUR____SIX______ONE__ or gp_EGV__NINE____FIVE____SIX____TWO____SEVEN______FOUR____SIX______ONE__ or gp_EGW__ZERO____EIGHT____FOUR____NINE____SEVEN______FOUR____SIX______ONE__ or gp_EGV__NINE____ONE____SIX____SEVEN____NINE______FOUR____SIX______ONE__ or gp_EGV__NINE____SIX____EIGHT____ONE____FIVE______FOUR____SIX______ONE__ or gp_EGV__NINE____FOUR____FIVE____SEVEN____SEVEN______FOUR____SIX______ONE__ or gp_EGV__NINE____FOUR____THREE____NINE____SIX______FOUR____SIX______ONE__ or gp_EGV__NINE____SEVEN____ZERO____FOUR____FIVE______FOUR____SIX______ONE__ or gp_EGV__NINE____FIVE____THREE____TWO____EIGHT______FOUR____SIX______ONE__ or gp_EGW__ZERO____EIGHT____FIVE____TWO____FOUR______FOUR____SIX______ONE__ or gp_EGW__ZERO____SIX____SIX____SEVEN____ZERO______FOUR____SIX______ONE__ or gp_EGW__ZERO____FOUR____ONE____ONE____ZERO______FOUR____SIX______ONE__ or gp_EGV__NINE____FOUR____ZERO____SIX____FOUR______FOUR____SIX______ONE__ or gp_EGW__ZERO____NINE____ONE____ZERO____EIGHT______FOUR____SIX______ONE__ or gp_EGW__ZERO____THREE____SEVEN____NINE____ZERO______FOUR____SIX______ONE__ or gp_EGW__ZERO____FIVE____EIGHT____SEVEN____ZERO______FOUR____SIX______ONE__ or gp_EGV__NINE____SEVEN____EIGHT____SEVEN____SEVEN______FOUR____SIX______ONE__ or gp_EGW__ZERO____TWO____TWO____EIGHT____ZERO______FOUR____SIX______ONE__ or gp_EGW__ZERO____THREE____FOUR____FIVE____FIVE______FOUR____SIX______ONE__ or gp_EGW__ZERO____THREE____ZERO____NINE____TWO______FOUR____SIX______ONE__ or gp_EGW__ZERO____EIGHT____TWO____SEVEN____SIX______FOUR____SIX______ONE__ or gp_EGV__NINE____FIVE____FIVE____TWO____SIX______FOUR____SIX______ONE__ or gp_EGW__ZERO____EIGHT____FOUR____THREE____FIVE______FOUR____SIX______ONE__ or gp_EGW__ZERO____THREE____FIVE____ONE____FIVE______FOUR____SIX______ONE__ or gp_EGW__ZERO____FOUR____SIX____THREE____ZERO______FOUR____SIX______ONE__ or gp_EGW__ONE____THREE____THREE____NINE____EIGHT______FOUR____SIX______ONE__ or gp_EGW__ZERO____SIX____SIX____FIVE____ONE______FOUR____SIX______ONE__ or gp_EGV__NINE____THREE____TWO____ZERO____SEVEN______FOUR____SIX______ONE__ or gp_EGW__ZERO____TWO____SEVEN____NINE____ONE______FOUR____SIX______ONE__ or gp_EGW__ONE____ZERO____ZERO____ONE____NINE______FOUR____SIX______ONE__ or gp_EGW__ONE____ONE____SIX____TWO____ONE______FOUR____SIX______ONE__ or gp_EGW__ZERO____ONE____NINE____ZERO____ONE______FOUR____SIX______ONE__ or gp_EGW__ZERO____ZERO____FIVE____NINE____EIGHT______FOUR____SIX______ONE__ or gp_EGW__ZERO____SEVEN____TWO____ZERO____EIGHT______FOUR____SIX______ONE__ or gp_EGW__ZERO____SEVEN____TWO____FIVE____FIVE______FOUR____SIX______ONE__ or gp_EGW__ZERO____ONE____TWO____THREE____SIX______FOUR____SIX______ONE__ or gp_EGW__ONE____FIVE____TWO____FIVE____FOUR______FOUR____SIX______ONE__ or gp_EGV__NINE____SEVEN____THREE____NINE____ONE______FOUR____SIX______ONE__ or gp_EGW__ONE____THREE____THREE____EIGHT____ZERO______FOUR____SIX______ONE__ or gp_EGV__NINE____TWO____NINE____NINE____THREE______FOUR____SIX______ONE__ or gp_EGW__ONE____ZERO____FOUR____ZERO____FOUR______FOUR____SIX______ONE__ or gp_EGV__NINE____SEVEN____SEVEN____NINE____EIGHT______FOUR____SIX______ONE__ or gp_EGW__ONE____THREE____EIGHT____SEVEN____ONE______FOUR____SIX______ONE__ or gp_EGW__ONE____ZERO____FIVE____SEVEN____FIVE______FOUR____SIX______ONE__ or gp_EGV__NINE____TWO____SIX____NINE____ONE______FOUR____SIX______ONE__ or gp_EGW__ZERO____ZERO____ONE____FOUR____ZERO______FOUR____SIX______ONE__ or gp_EGV__NINE____THREE____ZERO____SIX____TWO______FOUR____SIX______ONE__ or gp_EGV__NINE____FIVE____THREE____ONE____SEVEN______FOUR____SIX______ONE__ or gp_EGW__ONE____FOUR____FOUR____ONE____ZERO______FOUR____SIX______ONE__ or gp_EGV__NINE____THREE____SIX____TWO____ZERO______FOUR____SIX______ONE__ or gp_EGW__ZERO____TWO____FIVE____THREE____TWO______FOUR____SIX______ONE__ or